1121114.32 (emmamglass/ProbioticsAndWomensHealth): Reactions with no subsystem
Organism: Blautia producta ATCC 27340 = DSM 2950
114 reactions and 260 genes.
The model names genes by KEGG entries, such as dwd:DSCW_27120. These are probably homologs, not this organism's own genes.

reaction | equation | compartment | EC | gene rule | PMID
rxn26310_c: Pled | 2 GTP <=> 2 PPi + 2 H+ + cdiGMP | cytosol | 2.7.7.65 | dwd:DSCW_27120 or micg:GJV80_17860 or daf:Desaf_1648 or chit:FW415_19480 or ren:EF513_01335 or pdc:CDIF630_00650 or vai:BU251_08530 or sua:Saut_1873 or kst:KSMBR1_1896 or mmaz:MmTuc01_3093 or sua:Saut_0844 or pek:FFJ24_001360 or fsi:Flexsi_1256 or lbi:LEPBI_p0053 or kal:KALB_2852 or this:HZT40_16900 or pdx:Psed_6431 or gba:J421_2715 or dto:TOL2_C38020 or ful:C4N20_05215 or mum:FCL38_02605 or pep:AQ505_20000 or wsu:WS0344 or ahs:AHALO_1314 or cpaf:C6V80_04745 or amol:AMOL_1593 or mzi:HWN40_06070 or ddf:DEFDS_0225 or mls:MSLAZ_1145 or arp:NIES39_J01280 or rsb:RS694_11490 or mbu:Mbur_2108 or fsi:Flexsi_2012 or sbx:CA265_01480 or tjr:TherJR_1765 or asoc:CB4_03438 or nap:C3L23_05350 or pfv:Psefu_3379 or gpa:GPA_18190 or mpy:Mpsy_1340 or des:DSOUD_1479 or emt:CPZ25_011810 or gtl:EP073_00665 or cale:FDN13_13375 or drm:Dred_1554 or caby:Cabys_1654 or acp:A2cp1_2397 or nsa:Nitsa_1620 or mari:ACP86_19005 or brg:A4249_08355 or mev:Metev_1159 or mgm:Mmc1_2943 or mhaz:BHR79_03895 or syj:D082_17190 or caba:SBC2_21720 or ddf:DEFDS_0740 or nam:NAMH_1049 or din:Selin_1676 or saga:M5M_00385 or hoh:Hoch_2371 | -
rxn26073_c: Phosphodiesterase (Misleading) | H2O + cdiGMP <=> 5'-Phosphoguanylyl(3'->5')guanosine + H+ | cytosol | 3.1.4.52 | vas:GT360_09370 or esl:O3K_13050 or cak:Caul_4493 or cfar:CI104_13055 or cko:CKO_00437 or esz:FEM44_22515 or ksc:CD178_02739 | -
rxn15544_c: R05659 | 2-Inosose => D-2,3-Diketo 4-deoxy-epi-inositol + H2O | cytosol | - | bpro:PMF13cell1_05201 or bpro:PMF13cell1_05431 or lua:D4A81_10290 or cls:CXIVA_15980 or rxy:Rxyl_1722 or cls:CXIVA_15970 or bpro:PMF13cell1_02022 or bpro:PMF13cell1_05547 | -
rxn02875_c: N-Acetylmuramoyl-Ala amidohydrolase | N-Acetylmuramoyl-Ala + H2O <=> N-Acetyl-D-muramoate + L-Alanine | cytosol | 3.5.1.28 | scp:HMPREF0833_11374 or bpro:PMF13cell1_03130 or micg:GJV80_20440 or bpro:PMF13cell1_00582 or aqt:FN924_06715 or efc:EFAU004_01601 or bpro:PMF13cell1_04454 or bpro:PMF13cell1_02474 or gfe:Gferi_09825 or emt:CPZ25_009740 or bmyo:BG05_815 or cth:Cthe_0605 or bai:BAA_5501 or bpro:PMF13cell1_03624 or ssa:SSA_0860 or bpro:PMF13cell1_02098 or drs:DEHRE_03415 or bpro:PMF13cell1_05629 or sbx:CA265_17880 or bpro:PMF13cell1_00853 or aeq:AEQU_1161 | -
protein_rxn: Protein biosynthesis | 0.5 L-Alanine + 0.25 L-Arginine + 0.5 L-Asparagine + 0.5 L-Aspartate + 0.05 L-Cysteine + 0.25 L-Glutamine + 0.5 L-Glutamate + 0.5 Glycine + 0.05 L-Histidine + 0.5 L-Isoleucine + 0.5 L-Leucine + 0.5 L-Lysine + 0.25 L-Methionine + 0.5 L-Phenylalanine + 0.25 L-Proline + 0.5 L-Serine + 0.5 L-Threonine + 0.05 L-Tryptophan + 0.25 L-Tyrosine + 0.5 L-Valine + H2O + 20 ATP => Protein biosynthesis + 20 ADP + 20 Phosphate | cytosol | - | - | -
biomass_GmPos: Biomass Reaction | 0.4 Protein biosynthesis + 0.15 RNA transcription + 0.05 DNA replication + 0.05 Lipid + 0.2 Cell Wall polymer + 0.2 Cofactor Pool + 20 H2O + 20 ATP => Biomass + 20 ADP + 20 Phosphate | cytosol | - | - | -
rxn03094_c: Glycodeoxycholate amidohydrolase | Glycodeoxycholate + H2O <=> Deoxycholate + Glycine | cytosol | 3.5.1.24 | liv:LIV_2050 | -
rxn03095_c: Taurodeoxycholate amidohydrolase | Taurodeoxycholate + H2O <=> Taurine + Deoxycholate | cytosol | 3.5.1.24 | liv:LIV_2050 | -
rxn15833_c: 2-dehydro-L-idonate:NADP+ 5-oxidoreductase | 2-Dehydro-D-galactonate + NADP <=> 2,5-diketo-D-gluconate + NADPH + H+ | cytosol | 1.1.1.274 | sro:Sros_7952 | -
rxn03264_c: Atp:L-Selenomethione S-Adenosyltransferase | Selenomethionine + H2O + ATP <=> Se-Adenosylselenomethionine + Phosphate + PPi + H+ | cytosol | 2.5.1.6 | blab:EYS05_05590 or bpro:PMF13cell1_01371 or rgn:RGna_01845 | -
rxn00265_c: Citrate Oxaloacetate-Lyase (Forming Acetate From The Pro-S Carboxymethyl Group Of Citrate) | Citrate <=> Acetate + Oxaloacetate | cytosol | 4.1.3.6 | bpro:PMF13cell1_03211 or bpro:PMF13cell1_03212 or bpro:PMF13cell1_03213 | -
rxn33241_c: O3-Acetyl-L-serine acetate-lyase (adding hydrogen sulfide) | H2S2O3 + O-Acetyl-L-serine + trdrd <=> L-Cysteine + trdox + Acetate + H+ + Sulfite | cytosol | 2.5.1.47, 2.5.1.49 | bpro:PMF13cell1_01141 or bpro:PMF13cell1_03039 or bpro:PMF13cell1_03038 or pfla:Pflav_073950 or bpro:PMF13cell1_01585 | -
rxn06694_c: Acetate:citrate-(pro-3S)-lyase(thiol-form) ligase (AMP-forming) | Citrate (pro-3S)-lyase (thiol form) + ATP + Acetate <=> Citrate (pro-3S)-lyase (acetyl form) + PPi + AMP + H+ | cytosol | 6.2.1.22 | bpro:PMF13cell1_03168 | -
rxn31408_c: Hydrogen Sulfide Nadp Oxidoreductase | H2S + 3 H2O + NADP <=> Sulfite + NADPH + 5 H+ | cytosol | - | bpro:PMF13cell1_01721 or salq:SYNTR_0268 or bpro:PMF13cell1_01723 or bpro:PMF13cell1_01722 or tsh:Tsac_1655 or dtr:RSDT_0569 | -
rxn11663_c: 4-(phosphonooxy)threonine:NAD oxidoreductase | NAD + 4-(Phosphonooxy)-threonine => NADH + CO2 + 3-Amino-2-oxopropyl phosphate | cytosol | 1.1.1.262 | rhj:HZY79_12550 | -
rxn32425_c: Cyanoglycoside glucohydrolase | Cyanoglycoside + H2O <=> Cyanohydrin + D-Glucose | cytosol | 3.2.1.21 | bpro:PMF13cell1_00941 or salh:HMF8227_00894 or lpk:LACPI_0678 or tle:Tlet_1036 or bpro:PMF13cell1_05049 or xhy:FZ025_16700 or bpro:PMF13cell1_01824 or bpro:PMF13cell1_03439 or bpro:PMF13cell1_01599 or bpro:PMF13cell1_00380 or noa:BKM31_32915 or now:GBF35_11770 or bpro:PMF13cell1_01365 or pfla:Pflav_048140 | -
rxn29965_c: B-Galactosidase | D-Glucose + Galactose => LACT + H2O | cytosol | 3.2.1.108, 3.2.1.23 | bpro:PMF13cell1_00861 or lrs:PX52LOC_03356 or grc:GI584_08315 or tsc:TSC_c19250 or csh:Closa_1720 or rus:RBI_I01317 or mbas:ALGA_2074 or pbk:Back11_57910 or hor:Hore_20490 or bpro:PMF13cell1_01278 or bpro:PMF13cell1_00265 or bpro:PMF13cell1_05166 or alus:STSP2_02529 | -
rxn03282_c: rxn03282 | 5beta-Cholestane-3alpha,7alpha,26-triol + NAD <=> 3alpha,7alpha-Dihydroxy-5beta-cholestan-26-al + NADH + H+ | cytosol | 1.1.1.1 | bfr:BF1290 or asac:ATHSA_1473 | -
rxn33557_c: 3alpha,7alpha-Dihydroxy-5beta-cholestan-26-al:NAD+ oxidoreductase | H2O + NAD + 3alpha,7alpha-Dihydroxy-5beta-cholestan-26-al <=> 3alpha,7alpha-Dihydroxy-5beta-cholestanate + NADH + 2 H+ | cytosol | 1.2.1.3 | byl:A4V09_09965 | -
rxn34775_c: Melibiose Galactohydrolase (Glc-A) | H2O + Melibiose <=> Galactose + ALPHA-D-GLUCOSE | cytosol | - | bpro:PMF13cell1_01634 or dth:DICTH_1885 or bpro:PMF13cell1_00855 or bpro:PMF13cell1_02068 or bpro:PMF13cell1_00623 or byl:A4V09_19485 or bpro:PMF13cell1_00611 or bpro:PMF13cell1_01300 | -
rxn16485_c: UDP-glucose:ditrans,octacis-undecaprenyl-phosphate glucose phosphotransferase | (2Z,6Z,10Z,14Z,18Z,22Z,26Z,30Z,34E,38E)-3,7,11,15,19,23,27,31,35,39,43-undecamethyltetratetraconta-2,6,10,14,18,22,26,30,34,38,42-undecaen-1-yl phosphate + UDP-glucose <=> alpha-D-Glucopyranosyl-diphospho-ditrans,octacis-undecaprenol + UMP | cytosol | 2.7.8.31 | psu:Psesu_2996 or psuw:WQ53_08570 or bic:LMTR13_09660 or hmu:Hmuk_1450 or bdo:EL88_05085 | -
rxn32810_c: 3'(2'),5'-BISPHOSPHATE-NUCLEOTIDASE-RXN | Adenosine 3-5-bisphosphate + H2O => Phosphate + AMP | cytosol | 3.1.3.7 | cate:C2869_15255 or kst:KSMBR1_2007 or bpro:PMF13cell1_02980 or hhl:Halha_2368 or dej:AWY79_03600 or bpro:PMF13cell1_04780 or taz:TREAZ_3335 or crs:FQB35_07390 or bpro:PMF13cell1_02999 or dal:Dalk_2742 | -
rxn32956_c: 2-Propyn-1-al:NAD+ oxidoreductase | 2-Propyn-1-al + H2O + NAD <=> Propynoate + NADH + 2 H+ | cytosol | 1.2.1.3 | byl:A4V09_09965 | -
rxn01684_c: Purine-Nucleoside:Phosphate Ribosyltransferase | Purine + Ribose 1-phosphate => Nebularine + Phosphate | cytosol | 2.4.2.1 | bpro:PMF13cell1_05370 or bpro:PMF13cell1_00979 | -
rxn15880_c: ATP:N-acetyl-D-hexosamine 1-phosphotransferase | N-Acetyl-D-hexosamine + ATP <=> 2-acetamido-2-deoxy-1-O-phosphonato-alpha-D-glucopyranose + ADP + H+ | cytosol | 2.7.1.162 | ahe:Arch_0012 or bbf:BBB_0978 | -
rxn16785_c: N,N'-diacetylchitobiose:phosphate N-acetyl-D-glucosaminyltransferase | N-Acetyl-beta-D-glucosamine + 2-acetamido-2-deoxy-1-O-phosphonato-alpha-D-glucopyranose => Phosphate + Chitobiose | cytosol | 2.4.1.280 | byl:A4V09_20365 or bpro:PMF13cell1_02967 | -
rxn15882_c: ATP:N-acetyl-D-glucosamine 1-phosphotransferase | ATP + N-Acetyl-beta-D-glucosamine <=> ADP + H+ + 2-acetamido-2-deoxy-1-O-phosphonato-alpha-D-glucopyranose | cytosol | 2.7.1.162 | ngl:RG1141_CH40130 or mro:MROS_1678 | -
rxn06485_c: tRNA-guanine:queuine tRNA-ribosyltransferase | Base Q + tRNA guanine <=> tRNA queuine + Guanine | cytosol | 2.4.2.29 | bpro:PMF13cell1_04629 or psf:PSE_3210 | -
rxn34626_c: (S)-2-Acetolactate pyruvate-lyase (carboxylating) | 2-Hydroxyethyl-ThPP + Pyruvate <=> (2S)-2-hydroxy-2-methyl-3-oxobutanoate + TPP | cytosol | 2.2.1.6 | bpro:PMF13cell1_04618 or bpro:PMF13cell1_02507 or bpro:PMF13cell1_02506 or dbr:Deba_0337 or bpro:PMF13cell1_03605 or ttz:FHG85_03520 | -
rxn31792_c: (S)-2-Aceto-2-hydroxybutanoate pyruvate-lyase (carboxylating) | 2-Oxobutyrate + 2-Hydroxyethyl-ThPP <=> 2-Aceto-2-hydroxybutanoate + TPP | cytosol | 2.2.1.6 | bpro:PMF13cell1_04618 or bpro:PMF13cell1_02507 or bpro:PMF13cell1_02506 or dbr:Deba_0337 or bpro:PMF13cell1_03605 or ttz:FHG85_03520 | -
rxn33391_c: 2-Acetolactate pyruvate-lyase (carboxylating) | Pyruvate + 2-Hydroxyethyl-ThPP <=> TPP + ALCTT | cytosol | 2.2.1.6 | bpro:PMF13cell1_04618 or bpro:PMF13cell1_02507 or bpro:PMF13cell1_02506 or dbr:Deba_0337 or bpro:PMF13cell1_03605 or ttz:FHG85_03520 | -
rxn06741_c: Udp-N-Acetyl-D-Galactosamine:D-Glucuronyl-N-Acetyl-1,3-Beta-D-Galactosaminylproteoglycan Beta-1,4-N-Acetylgalactosaminyltransferase | D-Glucuronyl-N-acetyl-1,3-beta-D-galactosaminylproteoglycan + UDP-N-acetyl-D-galactosamine <=> N-Acetyl-beta-D-galactosaminyl-1,4-beta-D-glucuronyl-N-acetyl-1,3- beta-D-galactosaminylproteoglycan + UDP | cytosol | 2.4.1.175 | this:HZT40_01820 | -
rxn15724_c: R08125 | Fructoselysine 6-phosphate + H2O <=> D-Lysine + beta-D-Glucose 6-phosphate | cytosol | 3.5.-.- | bpro:PMF13cell1_00267 | -
rxn15078_c: 6-Phospho-Beta-D-Glucosyl-(1->4)-D-Glucose 6-Phosphoglucohydrolase | cellobiose 6-phoshate + H2O <=> beta-D-Glucose + beta-D-Glucose 6-phosphate | cytosol | 3.2.1.86 | bpro:PMF13cell1_02538 or bpro:PMF13cell1_01908 | -
rxn30541_c: 3-Methyl-2-Oxobutanoate:Lipoamide Oxidoreductase(Decarboxylating And Acceptor-2-Methylpropanoylating) | Lipoamide + H+ + 3-Methyl-2-oxobutanoate => S-(2-Methylpropionyl)-dihydrolipoamide + CO2 | cytosol | 1.2.4.4 | vbl:L21SP4_02476 | -
rxn31250_c: 2-oxoisovalerate dehydrogenase, putative / 3-methyl-2-oxobutanoate dehydrogenase, putative / branched-chain alpha-keto acid dehydrogenase E1 alpha subunit, putative | 2-Oxo-3-methylvalerate + H+ + Lipoamide <=> S-(2-Methylbutanoyl)-dihydrolipoamide + CO2 | cytosol | 1.2.4.4 | vbl:L21SP4_02476 | -
rxn05085_c: D-glucitol:NADP+ oxidoreductase | NADP + Sorbitol <=> L-Sorbose + NADPH + H+ | cytosol | 1.1.1.289 | taz:TREAZ_3467 or bpro:PMF13cell1_02465 or capr:EQM14_03885 | -
rxn35454_c: (FeFe)-hydrogenase | 2 H+ + 2 Reducedferredoxin <=> 2 Oxidizedferredoxin + H2 | cytosol | 1.12.7.2, 1.12.99.- | eel:EUBELI_01405 or nth:Nther_0884 or bpro:PMF13cell1_01673 or cpr:CPR_2341 or dalk:DSCA_39340 | -
rxn31312_c: 2-oxoglutarate synthase | Succinyl-CoA + CO2 + H+ + Reducedferredoxin <=> CoA + 2-Oxoglutarate + Oxidizedferredoxin | cytosol | 1.2.7.3 | bpro:PMF13cell1_05231 or bpro:PMF13cell1_05232 or bpro:PMF13cell1_02651 or bpro:PMF13cell1_01525 or bpro:PMF13cell1_05230 or bpro:PMF13cell1_02649 or bpro:PMF13cell1_05233 or bpro:PMF13cell1_01523 or bpro:PMF13cell1_01524 or bpro:PMF13cell1_01526 or bpro:PMF13cell1_02648 or bpro:PMF13cell1_02650 | -
rxn31452_c: Zeta Carotene Hydrogen Donor Oxygen Oxidoreductase | Neurosporene + H2 => zeta-Carotene | cytosol | - | chrs:EAG08_20240 | -
rxn12776_c: Phenylacetyl-CoA oxygenase/reductase | O2 + Phenylacetyl-CoA + H2 <=> 1,2-Dihydroxy-1,2-dihydrophenylacetyl-CoA | cytosol | - | - | -
rxn12772_c: 1,2-Dihydroxy-1,2-dihydrophenylacetyl-CoA Hydratase/Isomerase/Ketothiolase complex | 1,2-Dihydroxy-1,2-dihydrophenylacetyl-CoA + 2 H2O + CoA <=> Acetyl-CoA + H+ + (3S)-3-Hydroxyadipyl-CoA + H2 | cytosol | - | - | -
rxn15875_c: acetyl-CoA:phosphinothricin N-acetyltransferase | L-2-Amino-4-(hydroxymethylphosphinyl)butanoate + Acetyl-CoA <=> N-Acetylphinothricin + CoA + H+ | cytosol | 2.3.1.183 | sxi:SXIM_43020 | -
rxn12080_c: acetyl-CoA:corrinoid protein O-acetyltransferase | Acetyl-CoA + 2 H+ + Corrinoid <=> CoA + CO + Methylcorrinoid | cytosol | 2.3.1.169 | bpro:PMF13cell1_04283 | -
rxn39963_c: methanethiol:[Co(I) corrinoid protein] Co-methyltransferase | MTTL + Corrinoid <=> H2S + Methylcorrinoid | cytosol | - | - | -
rxn34705_c: Acetyl-Coa Carboxylase (Biotin-Dependent) | Carboxybiotin-carboxyl-carrier protein + Acetyl-CoA <=> Malonyl-CoA + Holo-[carboxylase] | cytosol | 6.4.1.2 | lfr:LC40_0226 | -
rxn10029_c: B-Ketoacyl Synthetase (Octadecanoate) | 16 NADPH + Acetyl-CoA + 23 H+ + 8 Malonyl-CoA => ocdca + 7 H2O + 16 NADP + 9 CoA + 8 CO2 | cytosol | - | - | -
rxn08801_c: Lysophospholipase L1 (2-acylglycerophosphotidate, n-C18:0) (periplasm) | 1-octadecanoyl-sn-glycerol 3-phosphate + H2O <=> H+ + Glycerol-3-phosphate + ocdca | cytosol | 3.1.1.5 | - | -
rxn09111_c: Phosphatidylglycerol synthase (n-C16:0) | Glycerol-3-phosphate + CDP-1,2-dihexadecanoylglycerol <=> Phosphatidylglycerophosphate dihexadecanoyl + CMP | cytosol | 2.7.8.5 | - | -
lipid_rxn: Lipid composition | 0.005 Phosphatidylglycerophosphate ditetradecanoyl + 0.005 Phosphatidylglycerophosphate dihexadecanoyl + 0.005 Phosphatidylglycerol dioctadecanoyl + 0.005 Diglucosyl-1,2 dipalmitoylglycerol + 0.005 Diglucosyl-1,2 dimyristoylglycerol + 0.005 Monoglucosyl-1,2 dipalmitoylglycerol + 0.005 Monoglucosyl-1,2 dimyristoylglycerol => Lipid | cytosol | - | - | -
rxn08547_c: glycerol-3-phosphate acyltransferase (C14:0) | Glycerol-3-phosphate + Myristoyl-ACP <=> 1-tetradecanoyl-sn-glycerol 3-phosphate + ACP | cytosol | 2.3.1.15 | - | -
rxn08084_c: 1-tetradecanoyl-sn-glycerol 3-phosphate O-acyltransferase (n-C14:0) | 1-tetradecanoyl-sn-glycerol 3-phosphate + H+ + Myristoyl-ACP <=> 1,2-ditetradecanoyl-sn-glycerol 3-phosphate + ACP | cytosol | 2.3.1.51 | - | -
rxn08295_c: diacylglycerol kinase (n-C14:0) | 1,2-Diacyl-sn-glycerol ditetradecanoyl + ATP <=> 1,2-ditetradecanoyl-sn-glycerol 3-phosphate + ADP | cytosol | 2.7.1.107 | - | -
rxn08200_c: CDP-Diacylglycerol pyrophostatase (n-C14:0) | CDP-1,2-ditetradecanoylglycerol + H2O <=> CMP + H+ + 1,2-ditetradecanoyl-sn-glycerol 3-phosphate | cytosol | 3.6.1.26 | - | -
rxn08820_c: Lysophospholipase L2 (2-acylglycerophosphotidate, n-C16:0) | H2O + 2-hexadecanoyl-sn-glycerol 3-phosphate <=> 2 H+ + Glycerol-3-phosphate + Palmitate | cytosol | 3.1.1.5 | - | -
rxn09109_c: Phosphatidylglycerol synthase (n-C14:0) | CDP-1,2-ditetradecanoylglycerol + Glycerol-3-phosphate <=> CMP + Phosphatidylglycerophosphate ditetradecanoyl | cytosol | 2.7.8.5 | - | -
rxn09126_c: Phospholipase A1 (phosphatidate, n-C16:0) (periplasm) | 1,2-dihexadecanoyl-sn-glycerol 3-phosphate + H2O <=> 2-hexadecanoyl-sn-glycerol 3-phosphate + H+ + Palmitate | cytosol | 3.1.1.32 | - | -
rxn09149_c: Phospholipase A2 (phosphatidate, n-C18:0) (periplasm) | 1,2-dioctadecanoyl-sn-glycerol 3-phosphate + H2O <=> 2 H+ + ocdca + 1-octadecanoyl-sn-glycerol 3-phosphate | cytosol | 3.1.1.4 | - | -
rxn05291_c: B-Ketoacyl Synthetase (Palmitate, N-C16:0) | 14 NADPH + Acetyl-CoA + 20 H+ + 7 Malonyl-CoA => 6 H2O + 14 NADP + 8 CoA + 7 CO2 + Palmitate | cytosol | - | - | -
rxn34708_c: biotin carboxylase | ATP + H2CO3 + Holo-[carboxylase] <=> ADP + Phosphate + H+ + Carboxybiotin-carboxyl-carrier protein | cytosol | 6.3.4.14 | bpro:PMF13cell1_04752 | -
cofactor_rxn: Cofactor Pool | 0.005 Mn2+ + 0.005 BIOT + 0.005 PAN + 0.005 Pyridoxol + 0.005 Folate + 0.005 Nicotinamide + 0.005 ABEE + 0.005 Riboflavin + 0.005 Thiamin + 0.005 Co2+ + 0.005 Mg + 0.005 Na+ + 0.005 Ca2+ + 0.005 Fe2+ + 0.005 K+ + 0.005 Cl- + 0.005 Acetyl-CoA + 0.0005 CoA + 0.0005 FAD + 0.005 NAD + 0.005 NADH + 0.005 NADP + 0.005 NADPH + 0.005 ATP + 0.005 ADP + 0.5 Phosphate + 0.005 PPi + 0.005 GTP + 0.005 GDP => Cofactor Pool | cytosol | - | - | -
rxn41598_c | 12 Reduced-ferredoxins + 40 H2O + 40 ATP + N2 <=> 12 Oxidized-ferredoxins + 40 ADP + 40 Phosphate + 2 NH3 + 26 H+ + 3 H2 | cytosol | 1.18.6.2 | - | -
rxn33497_c: Fructokinase | ATP + D-Fructose <=> ADP + H+ + D-fructose-6-phosphate | cytosol | 2.7.1.1, 2.7.1.4 | cthm:CFE_0367 or bpro:PMF13cell1_00812 | -
rxn16520_c: UDP-N-acetyl-D-glucosamine:protein-O-beta-N-acetyl-D-glucosaminyl transferase | [Protein]-L-serine + UDP-N-acetylglucosamine <=> [Protein]-3-O-(N-acetyl-D-glucosaminyl)-L-serine + UDP | cytosol | 2.4.1.255 | fam:OYT1_ch0373 | -
rxn06429_c: NADH:(quinone-acceptor) oxidoreductase | Vitamin K + NADH + H+ <=> Reduced Vitamin K + NAD | cytosol | 1.6.5.2 | cih:ATE47_03145 or cil:EG358_10280 or dat:HRM2_16600 or mtp:Mthe_1261 or pcm:AY601_1670 | -
rxn34191_c: Acylphosphatase | 1,3-Bisphospho-D-glycerate + H2O => Phosphate + H+ + 3-Phosphoglycerate | cytosol | 3.6.1.7 | bpro:PMF13cell1_02170 | -
rxn31394_c: Udp Glucose Nad 6 Oxidoreductase | H2O + NAD + UDP-glucose => NADH + 4 H+ + UDPglucuronate | cytosol | - | rho:RHOM_03120 or cbol:CGC65_26835 or coo:CCU_15170 | -
rxn07241_c: Alpha-D-Glucuronate:N-Acetyl-Beta-D-Galactosaminyl-(1->4)-Beta-D-Glucuronosyl-Proteoglycan 3-Beta-Glucuronosyltransferase | N-Acetyl-beta-D-galactosaminyl-(1->4)-beta-D- glucuronosylproteoglycan + UDPglucuronate <=> beta-D-Glucuronosyl-(1->3)-N-acetyl-beta-D-galactosaminyl-(1->4)- beta-D-glucuronosylproteoglycan + UDP | cytosol | 2.4.1.226 | this:HZT40_01820 | -
rxn06522_c: Monocarboxylic acid amide amidohydrolase | Monocarboxylic acid amide + H2O <=> NH3 + Carboxylic acid | cytosol | 3.5.1.4 | lagg:B0E33_10030 or fbt:D770_25305 or bpro:PMF13cell1_01233 | -
rxn04051_c: precorrin-6Y C5,15-methyltransferase (decarboxylating) | Cobalt-precorrin 6B + 2 S-Adenosyl-L-methionine <=> Cobalt-precorrin 8 + CO2 + 2 S-Adenosyl-homocysteine + H+ | cytosol | 2.1.1.132 | mbn:Mboo_1230 | -
rxn35518_c: Aconitate Hydratase, Glyoxysome | Citrate <=> Isocitrate | cytosol | 4.2.1.3 | bpro:PMF13cell1_01045 | -
rxn31397_c: Methanol Hydrogen Peroxide Oxidoreductase | H2O2 + Methanol => 2 H2O + Formaldehyde | cytosol | 1.11.1.21, 1.11.1.6, 1.11.1.7 | rsa:RSal33209_0845 or bpro:PMF13cell1_04849 | -
rxn14132_c: [enzyme]-S-sulfanylcysteine:tRNA-uridine sulfurtransferase(ATP-hydrolysing) | tRNA uridine + C15812 + ATP <=> tRNA containing s2U + C15811 + PPi + AMP | cytosol | 2.8.1.4 | rxy:Rxyl_1354 or bpro:PMF13cell1_04670 | -
rxn32605_c: dTDPglucose 4-epimerase | dTDPglucose <=> dTDP-galactose | cytosol | 5.1.3.2 | eft:M395_04340 or ast:Asulf_02070 or bpro:PMF13cell1_05339 | -
rxn13994_c: AMP,sulfite:(acceptor) oxidoreductase | 2 Cytochrome c3+ + AMP + Selenite <=> 2 Cytochrome c2+ + Adenylylselenate | cytosol | 1.8.99.2 | cpy:Cphy_1831 | -
rxn03372_c: ATP:adenylylsulfate 3'-phosphotransferase | Adenylylselenate + ATP <=> 3'-Phosphoadenylylselenate + ADP + H+ | cytosol | 2.7.1.25 | ctyk:CTK_C12920 or rpt:Rpal_0824 or rpc:RPC_4017 or xau:Xaut_1400 | -
rxn28381_c: Histidinol dehydrogenase | H2O + 2 NAD + L-Histidinol <=> 2 NADH + 3 H+ + L-Histidine | cytosol | 1.1.1.23 | cdf:CD630_15820 | -
rxn02030_c: Acetaldehyde oxime hydro-lyase | Aldoxime <=> R-CN + H2O | cytosol | 4.99.1.5 | noh:G5V57_16060 | -
rxn21936_c: Os03g0599800 protein | UDP-L-arabinofuranose <=> UDP-L-arabinose | cytosol | 5.4.99.30 | rob:CK5_30280 or bpro:PMF13cell1_04986 | -
rxn06817_c: (5-L-Glutamyl)-Peptide:Se-Methylselenocysteine 5-Glutamyltransferase | Se-Methylselenocysteine + (5-L-Glutamyl)-peptide <=> 5-L-Glutamyl-Se-methylselenocysteine + Peptide | cytosol | 2.3.2.2 | hpaz:K756_11830 | -
rxn31675_c: gamma-glutamyltranspeptidase family protein | Leukotriene C4 + H2O <=> LTD4 + 2-Aminoglutaric acid | cytosol | 2.3.2.2 | hpaz:K756_11830 | -
rxn31443_c: Gamma Glutamyl Beta Aminopropiononitrile Amidohydrolase | 2-Aminoglutaric acid + H+ + L-3-Cyanoalanine => gamma-Glutamyl-3-aminopropiononitrile + H2O + CO2 | cytosol | - | hpaz:K756_11830 | -
rxn06425_c: Diphthine:ammonia ligase (ADP-forming) | Diphthine + ATP + NH3 <=> Diphthamide + ADP + Phosphate + H+ | cytosol | 6.3.1.14, 6.3.2.22 | bpro:PMF13cell1_03785 | -
rxn06869_c: Udp-Glucose:1,2-Diacyl-3-O-(Alpha-D-Glucopyranosyl)-Sn-Glycerol (1->2) Glucosyltransferase | 1,2-Diacyl-3-O-(alpha-D-glucopyranosyl)-sn-glycerol + UDP-glucose <=> Glcalpha1->2Glcalpha1->3acyl2Gro + UDP | cytosol | 2.4.1.208 | eft:M395_06475 | -
rxn16221_c: CTP:tRNA cytidylyltransferase | tRNA with a 3' cytidine + CTP <=> tRNA with a 3' CC + PPi + H+ | cytosol | 2.7.7.72 | bpro:PMF13cell1_02480 or dai:Desaci_0447 | -
rxn16223_c: ATP:tRNA adenylyltransferase | tRNA with a 3' CC + ATP <=> tRNA with a 3' CCA end + PPi + H+ | cytosol | 2.7.7.72 | bpro:PMF13cell1_02480 or dai:Desaci_0447 | -
rxn03378_c: Se-Adenosylselenohomocysteine hydrolase | Se-Adenosylselenohomocysteine + H2O <=> Selenohomocysteine + Adenosine | cytosol | 3.3.1.1 | spl:Spea_3401 | -
rxn00671_c: 2-Methyl-3-oxopropanoate:NAD+ oxidoreductase (CoA-propanoylating) | 3-Oxo-2-methylpropanoate + NAD + CoA <=> NADH + CO2 + Propionyl-CoA | cytosol | 1.2.1.27 | bpro:PMF13cell1_02823 | -
rxn34789_c: glutathione-disulfide reductase | NADH + H+ + Oxidized glutathione <=> NAD + 2 GSH | cytosol | 1.8.1.7 | llm:llmg_2331 | -
rxn35355_c: Glucose 6-Phosphate Dehydrogenase (G6P-A) | NADP + 6-O-phosphonato-alpha-D-glucopyranose <=> NADPH + H+ + 6-phospho-D-glucono-1-5-lactone | cytosol | 1.1.1.49 | bpro:PMF13cell1_05487 | -
rxn31437_c: Nicotinate Nucleotide Pyrophosphate Phosphoribosyltransferase Carboxylating | H+ + 5 PRPP + 3 Quinolinate => 6 PPi + 13 CO + 3 Nicotinate ribonucleotide | cytosol | - | bpro:PMF13cell1_05373 | -
rxn04418_c: ferreirin:NADP+ oxidoreductase | Dehydroferreirin + NADPH + 2 H+ <=> Ferreirin + NADP | cytosol | 1.3.1.45 | noa:BKM31_00445 | -
rxn18910_c: Sodium Pump | 2 K+ [extracellular] + 3 Na+ [extracellular] + H2O [extracellular] + ATP [cytosol] <=> 2 K+ [cytosol] + 3 Na+ [cytosol] + ADP [cytosol] + Phosphate [cytosol] + H+ [cytosol] | several | 3.6.3.9, 7.2.2.l | - | -
teichoicacid_rxn: Teichoic acid biosynthesis | N-Acetyl-beta-D-mannosaminyl-1,4-N-acetyl-D- glucosaminyldiphosphoundecaprenol + CDPglycerol => CMP + Teichoic acid | cytosol | - | - | -
GmPos_cellwall: Gram positive cell wall biosynthesis | 0.05 Teichoic acid + 1.5 generic peptidoglycan (mass) => Cell Wall polymer | cytosol | - | - | -
rxn10280_c: palmitoyl-UDP-glucosyltransferase (monoglucosyl) | 1,2-Diacyl-sn-glycerol dihexadecanoyl + UDP-glucose <=> UDP + Monoglucosyl-1,2 dipalmitoylglycerol | cytosol | - | - | -
rxn10271_c: palmitoyl-UDP-glucosyltransferase (diglucosyl) | Monoglucosyl-1,2 dipalmitoylglycerol + UDP-glucose <=> Diglucosyl-1,2 dipalmitoylglycerol + UDP | cytosol | - | - | -
peptidoglycan_rxn: Peptidoglycan synthesis | Undecaprenyl-diphospho-N-acetylmuramoyl-(N-acetylglucosamine)-L-alanyl-gamma-D-glutamyl-L-lysyl-D-alanyl-D-alanine + Undecaprenyl-diphospho-N-acetylmuramoyl--N-acetylglucosamine-L-ala-D-glu-meso-2-6-diaminopimeloyl-D-ala-D-ala + 4 ATP + H2O => generic peptidoglycan (mass) + Bactoprenyl diphosphate + 0.5 D-Alanine + 4 ADP + 4 Phosphate | cytosol | - | - | -
rxn09614_c: mevalonate kinase (utp) | UTP + Mevalonic acid <=> 5-phosphomevalonate + UDP + H+ | cytosol | - | - | -
rxn10281_c: myristoyl-UDP-glucosyltransferase (monoglucosyl) | UDP-glucose + 1,2-Diacyl-sn-glycerol ditetradecanoyl <=> UDP + Monoglucosyl-1,2 dimyristoylglycerol | cytosol | - | - | -
rxn10272_c: myristoyl-UDP-glucosyltransferase (diglucosyl) | Monoglucosyl-1,2 dimyristoylglycerol + UDP-glucose <=> Diglucosyl-1,2 dimyristoylglycerol + UDP | cytosol | - | - | -
rxn36077_c: alcohol dehydrogenase [NAD(P)+] | Fenchyl alcohol + NAD + H+ <=> NADH + (S)-(-)-Citronellal | cytosol | 1.1.1.71 | - | -
rxn36504_c: Aldehyde Dehydrogenase [Nad(P)+] | (S)-(-)-Citronellal + H2O + NAD <=> NADH + Decanoate | cytosol | 1.2.1.5 | - | -
rxn11036_c: rxn11036 | H2O + ATP + CO2 + Dimethylacryloyl-CoA => ADP + Phosphate + 2 H+ + 3-Methylglutaconyl-CoA | cytosol | - | - | -
rxn16597_c: Nitrite:Nitrite Oxidoreductase | 3 Nitrite <=> 2 NO + H2O + H+ + Nitrate | cytosol | 1.7.6.1 | - | -
rxn20769_c: Nitric Oxide,Nad(P)H:Oxygen Oxidoreductase | 2 O2 + 2 NO + NADH-P-OR-NOP <=> H+ + 2 Nitrate + NAD(P)+ | cytosol | 1.14.12.17 | - | -
rxn18920_c: 4-Aminobenzoate Hydroxylase | O2 + 2 H+ + ABEE + NADH-P-OR-NOP <=> H2O + CO2 + p-Aminophenol + NAD(P)+ | cytosol | 1.14.13.27 | - | -
rna_rxn: RNA transcription | 0.5 CTP + 0.5 UTP + 2 ATP + 0.5 GTP + H2O => RNA transcription + 2 ADP + 2 Phosphate + PPi | cytosol | - | - | -
rxn28460_c: Protoporphyrinogen oxidase | 3 O2 + 6 H+ + ProtoporphyrinogenIX <=> 6 H2O + Protoporphyrin | cytosol | 1.3.3.4 | - | -
dna_rxn: DNA replication | dATP + 0.5 dCTP + TTP + 0.5 dGTP + 4 ATP + H2O => DNA replication + 4 ADP + 4 Phosphate + PPi | cytosol | - | - | -
rxn34879_c: diacylglycerol kinase (n-C16:0) | ATP + 1,2-Diacyl-sn-glycerol dihexadecanoyl <=> ADP + 1,2-dihexadecanoyl-sn-glycerol 3-phosphate | cytosol | 2.7.1.107 | - | -
rxn08309_c: CDP-diacylglycerol synthetase (n-C16:0) | CTP + 1,2-dihexadecanoyl-sn-glycerol 3-phosphate <=> CDP-1,2-dihexadecanoylglycerol + PPi + H+ | cytosol | 2.7.7.41 | - | -
rxn08231_c: cardiolipin synthase (periplasmic, n-C18:0) | 2 Phosphatidylglycerol dioctadecanoyl <=> cardiolipin tetraoctadecanoyl + Glycerol | cytosol | - | - | -
rxn08224_c: cardiolipin hydrolase (periplasm, n-C18:0) | cardiolipin tetraoctadecanoyl + H2O <=> 1,2-dioctadecanoyl-sn-glycerol 3-phosphate + Phosphatidylglycerol dioctadecanoyl | cytosol | - | - | -

Genes: dwd:DSCW_27120, micg:GJV80_17860, daf:Desaf_1648, chit:FW415_19480, ren:EF513_01335, pdc:CDIF630_00650, vai:BU251_08530, sua:Saut_1873, kst:KSMBR1_1896, mmaz:MmTuc01_3093, sua:Saut_0844, pek:FFJ24_001360, fsi:Flexsi_1256, lbi:LEPBI_p0053, kal:KALB_2852, this:HZT40_16900, pdx:Psed_6431, gba:J421_2715, dto:TOL2_C38020, ful:C4N20_05215, mum:FCL38_02605, pep:AQ505_20000, wsu:WS0344, ahs:AHALO_1314, cpaf:C6V80_04745, amol:AMOL_1593, mzi:HWN40_06070, ddf:DEFDS_0225, mls:MSLAZ_1145, arp:NIES39_J01280, rsb:RS694_11490, mbu:Mbur_2108, fsi:Flexsi_2012, sbx:CA265_01480, tjr:TherJR_1765, asoc:CB4_03438, nap:C3L23_05350, pfv:Psefu_3379, gpa:GPA_18190, mpy:Mpsy_1340, des:DSOUD_1479, emt:CPZ25_011810, gtl:EP073_00665, cale:FDN13_13375, drm:Dred_1554, caby:Cabys_1654, acp:A2cp1_2397, nsa:Nitsa_1620, mari:ACP86_19005, brg:A4249_08355, mev:Metev_1159, mgm:Mmc1_2943, mhaz:BHR79_03895, syj:D082_17190, caba:SBC2_21720, ddf:DEFDS_0740, nam:NAMH_1049, din:Selin_1676, saga:M5M_00385, hoh:Hoch_2371, bpro:PMF13cell1_05201, bpro:PMF13cell1_05431, lua:D4A81_10290, cls:CXIVA_15980, rxy:Rxyl_1722, cls:CXIVA_15970, bpro:PMF13cell1_02022, bpro:PMF13cell1_05547, scp:HMPREF0833_11374, bpro:PMF13cell1_03130, micg:GJV80_20440, bpro:PMF13cell1_00582, aqt:FN924_06715, efc:EFAU004_01601, bpro:PMF13cell1_04454, bpro:PMF13cell1_02474, gfe:Gferi_09825, emt:CPZ25_009740, bmyo:BG05_815, cth:Cthe_0605, bai:BAA_5501, bpro:PMF13cell1_03624, ssa:SSA_0860, bpro:PMF13cell1_02098, drs:DEHRE_03415, bpro:PMF13cell1_05629, sbx:CA265_17880, bpro:PMF13cell1_00853, aeq:AEQU_1161, bpro:PMF13cell1_00861, lrs:PX52LOC_03356, grc:GI584_08315, tsc:TSC_c19250, csh:Closa_1720, rus:RBI_I01317, mbas:ALGA_2074, pbk:Back11_57910, hor:Hore_20490, bpro:PMF13cell1_01278, bpro:PMF13cell1_00265, bpro:PMF13cell1_05166, alus:STSP2_02529, liv:LIV_2050, sro:Sros_7952, blab:EYS05_05590, bpro:PMF13cell1_01371, rgn:RGna_01845, bpro:PMF13cell1_01721, salq:SYNTR_0268, bpro:PMF13cell1_01723, bpro:PMF13cell1_01722, tsh:Tsac_1655, dtr:RSDT_0569, bpro:PMF13cell1_03211, bpro:PMF13cell1_03212, bpro:PMF13cell1_03213, rhj:HZY79_12550, bpro:PMF13cell1_00941, salh:HMF8227_00894, lpk:LACPI_0678, tle:Tlet_1036, bpro:PMF13cell1_05049, xhy:FZ025_16700, bpro:PMF13cell1_01824, bpro:PMF13cell1_03439, bpro:PMF13cell1_01599, bpro:PMF13cell1_00380, noa:BKM31_32915, now:GBF35_11770, bpro:PMF13cell1_01365, pfla:Pflav_048140, bpro:PMF13cell1_01141, bpro:PMF13cell1_03039, bpro:PMF13cell1_03038, pfla:Pflav_073950, bpro:PMF13cell1_01585, bfr:BF1290, asac:ATHSA_1473, vas:GT360_09370, esl:O3K_13050, cak:Caul_4493, cfar:CI104_13055, cko:CKO_00437, esz:FEM44_22515, ksc:CD178_02739, bpro:PMF13cell1_01634, dth:DICTH_1885, bpro:PMF13cell1_00855, bpro:PMF13cell1_02068, bpro:PMF13cell1_00623, byl:A4V09_19485, bpro:PMF13cell1_00611, bpro:PMF13cell1_01300, ctyk:CTK_C12920, rpt:Rpal_0824, rpc:RPC_4017, xau:Xaut_1400, psu:Psesu_2996, psuw:WQ53_08570, bic:LMTR13_09660, hmu:Hmuk_1450, bdo:EL88_05085, cate:C2869_15255, kst:KSMBR1_2007, bpro:PMF13cell1_02980, hhl:Halha_2368, dej:AWY79_03600, bpro:PMF13cell1_04780, taz:TREAZ_3335, crs:FQB35_07390, bpro:PMF13cell1_02999, dal:Dalk_2742, byl:A4V09_09965, bpro:PMF13cell1_05370, bpro:PMF13cell1_00979, ahe:Arch_0012, bbf:BBB_0978, bpro:PMF13cell1_04629, psf:PSE_3210, bpro:PMF13cell1_04618, bpro:PMF13cell1_02507, bpro:PMF13cell1_02506, dbr:Deba_0337, bpro:PMF13cell1_03605, ttz:FHG85_03520, this:HZT40_01820, bpro:PMF13cell1_00267, sxi:SXIM_43020, vbl:L21SP4_02476, taz:TREAZ_3467, bpro:PMF13cell1_02465, capr:EQM14_03885, eel:EUBELI_01405, nth:Nther_0884, bpro:PMF13cell1_01673, cpr:CPR_2341, dalk:DSCA_39340, cthm:CFE_0367, bpro:PMF13cell1_00812, fam:OYT1_ch0373, bpro:PMF13cell1_05231, bpro:PMF13cell1_05232, bpro:PMF13cell1_02651, bpro:PMF13cell1_01525, bpro:PMF13cell1_05230, bpro:PMF13cell1_02649, bpro:PMF13cell1_05233, bpro:PMF13cell1_01523, bpro:PMF13cell1_01524, bpro:PMF13cell1_01526, bpro:PMF13cell1_02648, bpro:PMF13cell1_02650, bpro:PMF13cell1_04283, cih:ATE47_03145, cil:EG358_10280, dat:HRM2_16600, mtp:Mthe_1261, pcm:AY601_1670, bpro:PMF13cell1_02170, rho:RHOM_03120, cbol:CGC65_26835, coo:CCU_15170, lagg:B0E33_10030, fbt:D770_25305, bpro:PMF13cell1_01233, mbn:Mboo_1230, bpro:PMF13cell1_01045, bpro:PMF13cell1_02538, bpro:PMF13cell1_01908, rsa:RSal33209_0845, bpro:PMF13cell1_04849, rxy:Rxyl_1354, bpro:PMF13cell1_04670, eft:M395_04340, ast:Asulf_02070, bpro:PMF13cell1_05339, cpy:Cphy_1831, cdf:CD630_15820, noh:G5V57_16060, lfr:LC40_0226, byl:A4V09_20365, bpro:PMF13cell1_02967, rob:CK5_30280, bpro:PMF13cell1_04986, hpaz:K756_11830, bpro:PMF13cell1_03785, ngl:RG1141_CH40130, mro:MROS_1678, eft:M395_06475, bpro:PMF13cell1_03168, bpro:PMF13cell1_02480, dai:Desaci_0447, spl:Spea_3401, bpro:PMF13cell1_02823, llm:llmg_2331, bpro:PMF13cell1_05487, bpro:PMF13cell1_05373, bpro:PMF13cell1_04752, noa:BKM31_00445, chrs:EAG08_20240